AGORA2 Klebsiella pneumoniae UHKPC26: Unassigned
Organism: Klebsiella pneumoniae UHKPC26
6 reactions and 14 genes.
Reactions are grouped by the subsystem they have in other AGORA2 strains.

1. Oxaloacetate Decarboxylase, EC 1.1.1.38, 1.1.1.40, 4.1.1.-, 4.1.1.3
   H+ + Oxaloacetate -> CO2 + Pyruvate  (cytoplasm)
   Genes: HK34_RS09950 or HK34_RS09945 or HK34_RS09940

2. Propanoate:CoA ligase (AMP-forming) irreversible
   ATP + H+ + Propionate -> Propinol adenylate + Diphosphate  (cytoplasm)
   Genes: WP_002885145.1 or HK34_RS01240

3. Propinol Adenylate:Coa Ligase (AMP-Forming) Ec:6.2.1.17 Ec:6.2.1.1
   Propinol adenylate + CoA <-> AMP + H+ + Propanoyl-CoA  (cytoplasm)
   Genes: HK34_RS01240 or WP_002885145.1

4. ATP:(R)-Glycerate 3-Phosphotransferase Ec:2.7.1.31
   ATP + D-glycerate -> 3-Phospho-D-glycerate + ADP + H+  (cytoplasm)
   Genes: HK34_RS15485 or WP_002915222.1 or WP_002904836.1 or HK34_RS19855 or HK34_RS00330 or HK34_RS01820 or HK34_RS09370 or WP_002907739.1

5. Isocitrate:NADP+ Oxidoreductase (Decarboxylating) Ec:1.1.1.42
   Isocitrate + NADP+ <-> oxalatosuccinate(3-) + H+ + NADPH  (cytoplasm)
   Genes: HK34_RS03470

6. Oxalosuccinate:NADP+ Oxidoreductase (Decarboxylating) Ec:1.1.1.42
   oxalatosuccinate(3-) + H+ -> 2-Oxoglutarate + CO2  (cytoplasm)
   Genes: HK34_RS03470